Histidine metabolism in Salmonella enterica subsp enterica serovar Newport str CVM 37978
Subsystem of AGORA2 Salmonella enterica subsp enterica serovar Newport str CVM 37978, a genome-scale metabolic model of Salmonella enterica subsp enterica serovar Newport str CVM 37978, version 2.01. It holds 19 reactions and 26 genes.

- ATP + 5-Phospho-alpha-D-ribose 1-diphosphate -> Diphosphate + 1-(5-Phosphoribosyl)-ATP in the cytosol. ATP phosphoribosyltransferase (EC 2.4.2.17), encoded by 858310.3.3217_1.peg.
- H2O + 1-(5-Phosphoribosyl)-ATP -> H+ + Diphosphate + 1-(5-Phosphoribosyl)-AMP in the cytosol. phosphoribosyl-ATP pyrophosphatase (EC 3.6.1.31), encoded by 858310.3.3224_5_4.peg.
- H2O + 1-(5-Phosphoribosyl)-AMP -> 1-(5-Phosphoribosyl)-5-[(5-phosphoribosylamino)methylideneamino]imidazole-4-carboxamide in the cytosol. phosphoribosyl-AMP cyclohydrolase (EC 3.5.4.19), encoded by 858310.3.3224_5_4.peg.
- 1-(5-Phosphoribosyl)-5-[(5-phosphoribosylamino)methylideneamino]imidazole-4-carboxamide <-> 5-[(5-phospho-1-deoxyribulos-1-ylamino)methylideneamino]-1-(5-phosphoribosyl)imidazole-4-carboxamide in the cytosol. 1-(5-phosphoribosyl)-5-[(5-phosphoribosylamino)methylideneamino)imidazole-4-carboxamide isomerase (EC 5.3.1.16), encoded by 858310.3.3222_6.peg.
- L-glutamine + 5-[(5-phospho-1-deoxyribulos-1-ylamino)methylideneamino]-1-(5-phosphoribosyl)imidazole-4-carboxamide -> 5-Amino-1-(5-Phospho-D-ribosyl)imidazole-4-carboxamide + D-erythro-1-(Imidazol-4-yl)glycerol 3-phosphate + L-glutamate + H+ in the cytosol. Imidazole-glycerol-3-phosphate synthase (EC 2.4.2.-), encoded by 858310.3.3221_7.peg.
- D-erythro-1-(Imidazol-4-yl)glycerol 3-phosphate -> H2O + 3-(Imidazol-4-yl)-2-oxopropyl phosphate in the cytosol. imidazoleglycerol-phosphate dehydratase (EC 4.2.1.19), encoded by 858310.3.3220_11_8.peg.
- 2-Oxoglutarate + L-Histidinol phosphate <-> L-glutamate + 3-(Imidazol-4-yl)-2-oxopropyl phosphate in the cytosol. Histidinol-phosphate aminotransferase (EC 2.6.1.9), encoded by 858310.3.3219_9.peg.
- H2O + L-Histidinol phosphate -> L-Histidinol + phosphate in the cytosol. histidinol-phosphatase (EC 3.1.3.15), encoded by 858310.3.3220_11_8.peg.
- H2O + L-Histidinol + 2 NAD+ -> 3 H+ + L-histidine + 2 NADH in the cytosol. histidinol dehydrogenase (EC 1.1.1.23), encoded by 858310.3.3218_15.peg.
- L-histidine -> Ammonium + Urocanate in the cytosol. Histidase (EC 4.3.1.3), encoded by SEEN978_RS36625 or WP_001095242.1.
- H2O + Urocanate -> 4-Imidazolone-5-propanoate in the cytosol. Urocanase (EC 4.2.1.49), encoded by WP_001115210.1 or SEEN978_RS36630.
- 4-Imidazolone-5-propanoate + H2O -> N-Formimidoyl-L-glutamate + H+ in the cytosol. Imidazolonepropionase (EC 3.5.2.7), encoded by WP_001249506.1 or SEEN978_RS36645.
- N-Formimidoyl-L-glutamate + H2O + H+ -> Formamide + L-glutamate in the cytosol. formimidoylglutamase (EC 3.5.3.8), encoded by SEEN978_RS36640 or SEEN978_RS33775.
- H+ + L-histidine -> CO2 + Histamine in the cytosol. Histidine Decarboxylase (EC 4.1.1.22, 4.1.1.28), encoded by SEEN978_RS33390 or WP_001005548.1.
- L-Histidinol + NAD+ <-> H+ + L-Histidinal + NADH in the cytosol. L-histidinol:NAD+ oxidoreductase, encoded by (WP_000009622.1 or SEEN978_RS39570) or (SEEN978_RS39570 or WP_000009622.1).
- H2O + L-Histidinal + NAD+ -> 2 H+ + L-histidine + NADH in the cytosol. L-histidinal:NAD+ oxidoreductase, encoded by (SEEN978_RS39570 or WP_000009622.1) or (WP_000009622.1 or SEEN978_RS39570).
- H2O + imidazole-4-acetaldehyde + NAD+ -> 2 H+ + imidazol-4-ylacetate + NADH in the cytosol. Imidazole Acetaldeyde Dehydrogenase (EC 1.2.1.3), encoded by WP_000153505.1 or WP_000183994.1 or SEEN978_RS25790 or WP_001097680.1.
- H2O + Indole-3-acetamide -> indole-3-acetate + Ammonium in the cytosol. iad[c] amidohydrolase (EC 3.5.1.4), encoded by SEEN978_RS30180.
- H2O + N-Formyl-L-aspartate <-> L-aspartate + Formate in the cytosol. N-Formyl-L-aspartate amidohydrolase, encoded by SEEN978_RS46745 or WP_000026689.1.